1496.17314.PATRIC.KEGGprot.bhi (csbl/cdifficile_diet_interactions): Chlorocyclohexane and chlorobenzene degradation
Organism: an organism or community that the file does not name
7 reactions and 4 genes.
The model file names no subsystems; reactions are grouped by the subsystem or pathway that their identifiers have in BiGG, VMH, KEGG or MetaCyc, so a group may be only a fragment of its pathway.
Identifiers like mgy:MGMSRv2__3679 are KEGG genes, often of other species, which seem to stand in for this genome's matching genes.

1. 4-carboxymethylenebut-2-en-4-olide lactonohydrolase (rxn38509_c), EC 3.1.1.45
   trans-4-Carboxymethylenebut-2-en-4-olide + H2O <=> Maleylacetate + H+  (cytosol)
   Genes: mgy:MGMSRv2__3679 or pla:Plav_2252

2. 4-Carboxymethylenebut-2-en-4-olide lactonohydrolase (rxn38059_c), EC 3.1.1.45
   4-Carboxymethylenebut-2-en-4-olide + H2O <=> H+ + Maleylacetate  (cytosol)
   Genes: mgy:MGMSRv2__3679 or pla:Plav_2252

3. 4-carboxymethylenebut-2-en-4-olide lactonohydrolase (rxn04650_c), EC 3.1.1.45
   2,5-Dichloro-carboxymethylenebut-2-en-4-olide + H2O => 2,5-Dichloro-4-oxohex-2-enedioate + H+  (cytosol)
   Genes: mgy:MGMSRv2__3679 or pla:Plav_2252

4. 2,3,5-trichlorodienelactone lactonohydrolase (rxn15998_c), EC 3.1.1.45
   2,3,5-Trichlorodienelactone + H2O => 2,3,5-Trichloromaleylacetate + H+  (cytosol)
   Genes: mgy:MGMSRv2__3679 or pla:Plav_2252

5. rxn03691 (rxn03691_c), EC 5.5.1.1
   3-Chloro-cis,cis-muconate + H+ <=> Protoanemonin + CO2 + Cl-  (cytosol)
   Genes: pdx:Psed_0821

6. Chloroacetic acid halidohydrolase (rxn03599_c), EC 3.8.1.2, 3.8.1.3
   H2O + Chloroacetic acid <=> H+ + Cl- + Glycolate  (cytosol)
   Genes: cdf:CD630_17350

7. Protoanemonin lactonohydrolase (rxn03800_c), EC 3.1.1.45
   Protoanemonin + H2O <=> cis-Acetylacrylate + H+  (cytosol)
   Genes: mgy:MGMSRv2__3679 or pla:Plav_2252